# Cardiolipin Biosynthesis CL(8:0/11:0/18:2(9Z,11Z)/18:2(9Z,11Z)) (SMP0226808)

Organism: Homo sapiens
Category: Metabolite Pathway / Metabolic

## Reactions among these elements
1. Dihydroxyacetone phosphate + NADH => Glycerol 3-phosphate + NAD; catalyst: Glycerol-3-phosphate dehydrogenase [NAD(+)], cytoplasmic (GPD1)
2. Octanoyl-CoA + Glycerol 3-phosphate => Coenzyme A + LysoPA(8:0/0:0); catalyst: Glycerol-3-phosphate acyltransferase (GPAM)

## Proteins
Glycerol-3-phosphate dehydrogenase [NAD(+)], cytoplasmic (GPD1, P21695); 1-Acyl-sn-glycerol-3-phosphate acyltransferase epsilon (AGPAT5, Q9NUQ2); Phosphatidate cytidylyltransferase 2 (CDS2, O95674); CDP-diacylglycerol--glycerol-3-phosphate 3-phosphatidyltransferase, mitochondrial (PGS1, Q32NB8); Phosphatidylglycerophosphatase and protein-tyrosine phosphatase 1 (PTPMT1, Q8WUK0); Cardiolipin synthase (CRLS1, Q9UJA2); Glycerol-3-phosphate acyltransferase

## Genes in the diagram
GPAM

## Metabolites
CDP-DG(18:2(9Z,11Z)/18:2(9Z,11Z)); Coenzyme A; Cytidine monophosphate; Cytidine triphosphate; Dihydroxyacetone phosphate; Glycerol 3-phosphate; Hydrogen Ion; LysoPA(8:0/0:0); NAD; NADH; Octanoyl-CoA; PG(16:0/16:0); Phosphate; Pyrophosphate; Undecanoyl-CoA; Water

## Summary
Cardiolipin (CL) is an important component of the inner mitochondrial membrane where it constitutes about 20% of the total lipid composition. It is essential for the optimal function of numerous enzymes that are involved in mitochondrial energy metabolism (Wikipedia). Cardiolipin biosynthesis occurs mainly in the mitochondria, but there also exists an alternative synthesis route for CDP-diacylglycerol that takes place in the endoplasmic reticulum. This second route may supplement this pathway. All membrane-localized enzymes are coloured dark green in the image. First, dihydroxyacetone phosphate (or glycerone phosphate) from glycolysis is used by the cytosolic enzyme glycerol-3-phosphate dehydrogenase [NAD(+)] to synthesize sn-glycerol 3-phosphate. Second, the mitochondrial outer membrane enzyme glycerol-3-phosphate acyltransferase esterifies an acyl-group to the sn-1 position of sn-glycerol 3-phosphate to form 1-acyl-sn-glycerol 3-phosphate (lysophosphatidic acid or LPA). Third, the enzyme 1-acyl-sn-glycerol-3-phosphate acyltransferase converts LPA into phosphatidic acid (PA or 1,2-diacyl-sn-glycerol 3-phosphate) by esterifying an acyl-group to the sn-2 position of the glycerol backbone. PA is then transferred to the inner mitochondrial membrane to continue cardiolipin synthesis. Fourth, magnesium-dependent phosphatidate cytidylyltransferase catalyzes the conversion of PA into CDP-diacylglycerol. Fifth, CDP-diacylglycerol--glycerol-3-phosphate 3-phosphatidyltransferase synthesizes phosphatidylglycerophosphate (PGP). Sixth, phosphatidylglycerophosphatase and protein-tyrosine phosphatase dephosphorylates PGP to form phosphatidylglycerol (PG). Last, cardiolipin synthase catalyzes the synthesis of cardiolipin by transferring a phosphatidyl group from a second CDP-diacylglycerol to PG. It requires a divalent metal cation cofactor.

## References
PMID 16678169, PMID 21173190, PMID 22409430, PMID 18238778, PMID 16460752, PMID 24549054, PMID 7772607, PMID 14702039, PMID 17974005